Butanoate metabolism in Pseudomonas fluorescens Q8r1 96
Subsystem of AGORA2 Pseudomonas fluorescens Q8r1 96, a genome-scale metabolic model of Pseudomonas fluorescens Q8r1 96, version 2.01. It holds 11 reactions and 17 genes.
Reactions are grouped by the subsystem they have in other AGORA2 strains.

1. (R)-3-Hydroxybutanoate:NAD+ oxidoreductase (BDH), EC 1.1.1.30
   (R)-3-hydroxybutyrate + NAD+ <-> Acetoacetate + H+ + NADH  (cytoplasm)
   Genes: PFLQ8_RS17955
   MetaNetX MNXR943

2. R R butanediol dehydrogenase (BTDD_RR), EC 1.1.1.4
   R R 2 3 Butanediol + NAD+ <-> (R)-Acetoin + H+ + NADH  (cytoplasm)
   Genes: PFLQ8_RS12435
   MetaNetX MNXR79587

3. acetoin dehydrogenase complex (ACTNDH), EC 2.3.1.190
   (R)-Acetoin + CoA + NAD+ <-> Acetaldehyde + Acetyl-CoA + H+ + NADH  (cytoplasm)
   Genes: PFLQ8_RS12430 and PFLQ8_RS12420 and unknown gene and PFLQ8_RS12425
   MetaNetX MNXR9077

4. glutaryl-CoA dehydrogenase (GLUTCOADH2), EC 1.3.8.6
   FAD + glutaryl-CoA(5-) + H+ -> crotonoyl-CoA(4-) + CO2 + FADH2  (cytoplasm)
   MetaNetX MNXR83034

5. acyl-CoA dehydrogenase (butanoyl-CoA) (ACOAD1), EC 1.3.8.1
   crotonoyl-CoA(4-) + H+ + NADH <-> Butanoyl-CoA + NAD+  (cytoplasm)
   Genes: PFLQ8_RS13845 or PFLQ8_RS08170 or PFLQ8_RS05280 or PFLQ8_RS13855
   MetaNetX MNXR410

6. acyl-CoA dehydrogenase (butanoyl-CoA) (ACOAD1fi)
   Butanoyl-CoA + FAD -> crotonoyl-CoA(4-) + FADH2  (cytoplasm)
   Genes: PFLQ8_RS18595

7. Hydroxymethylglutaryl-CoA lyase (HMGL), EC 4.1.3.4
   Hydroxymethylglutaryl-CoA -> Acetoacetate + Acetyl-CoA  (cytoplasm)
   Genes: PFLQ8_RS18585
   MetaNetX MNXR2984

8. malate decarboxylating oxidoreductase (decarboxylating) (MALDDH), EC 1.1.1.83
   D-Malate + NAD+ -> CO2 + NADH + Pyruvate  (cytoplasm)
   Genes: PFLQ8_RS10975 and PFLQ8_RS10975
   MetaNetX MNXR3382

9. acetoacetyl-CoA reductase reversible (PHPB2i)
   Acetoacetyl-CoA + H+ + NADPH -> (S)-3-hydroxybutanoyl-CoA(4-) + NADP+  (cytoplasm)
   Genes: PFLQ8_RS02130 or PFLQ8_RS17090

10. (S)-3-Hydroxybutanoyl-coa[c] 3-epimerase (3HBCOAE), EC 5.1.2.3
   (S)-3-hydroxybutanoyl-CoA(4-) <-> (R)-3-hydroxybutanoyl-CoA(4-)  (cytoplasm)
   Genes: PFLQ8_RS26650 or PFLQ8_RS08535 or PFLQ8_RS19330
   MetaNetX MNXR6494

11. (S,S)-Butane-2,3-diol:NAD+ oxidoreductase (SBTDOX), EC 1.1.1.76
   (S,S)-2,3-Butanediol + NAD+ <-> (S)-Acetoin + H+ + NADH  (cytoplasm)
   Genes: PFLQ8_RS12435
   MetaNetX MNXR7182